MetaCyc:urea cycle in an organism or community that the file does not name
Subsystem of Model Exported from COBRA Toolbox (emilpaulitz/PCM), a genome-scale metabolic model of an organism or community that the file does not name. It holds 10 reactions and 7 genes.

reaction | equation | compartment | EC | gene rule | PMID
R07641_EXP_1: rxn07456 | 2 Adenosine 5-triphosphate + Bicarbonate + Ammonia + 5.90899 prot_G00214 => 2 Adenosine 5-diphosphate + Orthophosphate + 2 H+, proton + Carbamoyl phosphate | chloroplast | 6.3.5.5 | ATAre_1_1G36360 | -
R01086_REV: 2-(Nomega-L-arginino)succinate arginine-lyase (fumarate-forming) (reversible) | L-Arginine + 2 H+, proton + Fumarate + 0.00456731 prot_G01378 => N-(L-Arginino)succinate | chloroplast | 4.3.2.1 | ATAre_1_5G19120 | -
R01086: 2-(Nomega-L-arginino)succinate arginine-lyase (fumarate-forming) | N-(L-Arginino)succinate + 0.00456731 prot_G01378 => L-Arginine + 2 H+, proton + Fumarate | chloroplast | 4.3.2.1 | ATAre_1_5G19120 | -
R00551: L-arginine amidinohydrolase | H2O, water + L-Arginine + 0.00931979 prot_Q9ZPF5 => L-Ornithine + Urea | chloroplast | 3.5.3.1 | At4g08870 | -
R00551_REV: L-arginine amidinohydrolase (reversible) | L-Ornithine + Urea + 0.00931979 prot_Q9ZPF5 => H2O, water + L-Arginine | chloroplast | 3.5.3.1 | At4g08870 | -
R01398: Carbamoyl-phosphate:L-ornithine carbamoyltransferase | L-Ornithine + Carbamoyl phosphate + 0.0126741 prot_G00107 => Orthophosphate + L-Citrulline | chloroplast | 2.1.3.3 | ATAre_1_1G66460 | -
R01398_REV: Carbamoyl-phosphate:L-ornithine carbamoyltransferase (reversible) | Orthophosphate + L-Citrulline + 0.105617 prot_G00107 => L-Ornithine + Carbamoyl phosphate | chloroplast | 2.1.3.3 | ATAre_1_1G66460 | -
R01954: L-Citrulline:L-aspartate ligase (AMP-forming) | Adenosine 5-triphosphate + Aspartate + L-Citrulline + 0.723684 prot_G01182 => Adenosine 5-monophosphate + Diphosphate, Pyrophosphate + N-(L-Arginino)succinate | chloroplast | 6.3.4.5 | ATAre_1_4G31470 | -
R07641_EXP_2: rxn07456 | 2 Adenosine 5-triphosphate + Bicarbonate + Ammonia + 2.1409 prot_G00915 => 2 Adenosine 5-diphosphate + Orthophosphate + 2 H+, proton + Carbamoyl phosphate | chloroplast | 6.3.5.5 | ATAre_1_3G27160 | -
R07641_EXP_3: rxn07456 | 2 Adenosine 5-triphosphate + Bicarbonate + Ammonia + 2.31694 prot_G00773 => 2 Adenosine 5-diphosphate + Orthophosphate + 2 H+, proton + Carbamoyl phosphate | chloroplast | 6.3.5.5 | ATAre_1_3G36590 | -

Genes: At4g08870, ATAre_1_5G19120, ATAre_1_1G66460, ATAre_1_4G31470, ATAre_1_1G36360, ATAre_1_3G27160, ATAre_1_3G36590